Mergem of Mus musculus translated to metanetx (mergem v1.1.0) (natJimenez/eukaryo_methods): Chondroitin / heparan sulfate biosynthesis
Organism: an organism or community that the file does not name
40 reactions and 38 genes.
The model file names no subsystems; reactions are grouped by the subsystem or pathway that their identifiers have in BiGG, VMH, KEGG or MetaCyc, so a group may be only a fragment of its pathway.

1. UDP-D-galactose:D-xylose galactosyltransferase, Golgi apparatus
   Uridine-5'-Diphosphate-D-Galactose + Xyl-L-Ser (Protein) -> H+ + Gal-Xyl-L-Ser (Protein) + Uridine Diphosphate  (Golgi)
   Genes: 100769652
   MetaNetX MNXR100017

2. UDP-D-galactose:galactosylxylose galactosyltransferase, Golgi apparatus, EC 2.4.1.134
   Gal-Xyl-L-Ser (Protein) + Uridine-5'-Diphosphate-D-Galactose -> H+ + (Gal)2-Xyl-L-Ser (Protein) + Uridine Diphosphate  (Golgi)
   Genes: 100767598
   KEGG R05927; MetaNetX MNXR100016

3. UDP-D-glucuronate:galactosylgalactosylxylose glucuronosyltransferase, Golgi apparatus
   (Gal)2-Xyl-L-Ser (Protein) + Uridine-5'-Diphosphate-Glucuronate -> Chondroitin Sulfate/Heparan Sulfate Linkage Region (Glca-(Gal)2-Xyl-L-Ser (Protein)) + H+ + Uridine Diphosphate  (Golgi)
   Genes: (100750701) or (100756696) or (100689419)
   MetaNetX MNXR100174

4. UDPGal-chondroitin acetylgalactosaminyltransferase I, Golgi
   Chondroitin Sulfate/Heparan Sulfate Linkage Region (Glca-(Gal)2-Xyl-L-Ser (Protein)) + Uridine-5'-Diphosphate-N-Acetyl-D-Galactosamine -> Chondroitin Sulfate Precursor (GalNac-Glca-(Gal)2-Xyl-L-Ser (Protein)) + H+ + Uridine Diphosphate  (Golgi)
   Genes: (100754969) or (100770830)
   MetaNetX MNXR99995

5. Chondroitin 4-sulfotransferase, Golgi apparatus
   Chondroitin Sulfate Precursor (GalNac-Glca-(Gal)2-Xyl-L-Ser (Protein)) + 2 3'-Phosphoadenylyl Sulfate -> Chondroitin Sulfate A (GalNac4S-Glca), B (Idoa2S-GalNac4S), And E (GalNac4,6Dis-Glca), Precursor 1 + 2 H+ + 2 Adenosine 3,5-Bismonophosphate  (Golgi)
   Genes: (100753239) or (100771304) or (100771243) or (100762689)
   MetaNetX MNXR104173

6. Chondroitin glucuronyltransferase II, Golgi apparatus
   Chondroitin Sulfate A (GalNac4S-Glca), B (Idoa2S-GalNac4S), And E (GalNac4,6Dis-Glca), Precursor 1 + Uridine-5'-Diphosphate-Glucuronate -> Chondroitin Sulfate A (GalNac4S-Glca) And B (Idoa2S-GalNac4S), Precursor 2 + H+ + Uridine Diphosphate  (Golgi)
   Genes: (100760284) or (100765856 and 100770803) or (100767985)
   MetaNetX MNXR100166

7. Uridine diphosphoacetylgalactosamine-chondroitin acetylgalactosaminyltransferase II, Golgi
   Chondroitin Sulfate A (GalNac4S-Glca) And B (Idoa2S-GalNac4S), Precursor 2 + Uridine-5'-Diphosphate-N-Acetyl-Alpha-D-Glucosamine -> Chondroitin Sulfate A (GalNac4S-Glca) And B (Idoa2S-GalNac4S), Precursor 3 + H+ + Uridine Diphosphate  (Golgi)
   Genes: (100765856 and 100770803) or (100767985) or (100770830) or (100754969)
   MetaNetX MNXR99997

8. Chondroitin 4-sulfotransferase, Golgi apparatus
   Chondroitin Sulfate A (GalNac4S-Glca) And B (Idoa2S-GalNac4S), Precursor 3 + 3'-Phosphoadenylyl Sulfate -> Chondroitin Sulfate A (GalNac4S-Glca) Proteoglycan + H+ + Adenosine 3,5-Bismonophosphate  (Golgi)
   Genes: (100753239) or (100771304) or (100771243) or (100762689)
   MetaNetX MNXR104174

9. Chondroitin 6-sulfotransferase, Golgi apparatus
   Chondroitin Sulfate Precursor (GalNac-Glca-(Gal)2-Xyl-L-Ser (Protein)) + 2 3'-Phosphoadenylyl Sulfate -> Chondroitin Sulfate C (GalNac6S-Glca) And D (GlcNac6S-Glca2S), Precursor 1 + 2 H+ + 2 Adenosine 3,5-Bismonophosphate  (Golgi)
   Genes: 100758880
   MetaNetX MNXR104193

10. Chondroitin glucuronyltransferase II, Golgi apparatus
   Chondroitin Sulfate C (GalNac6S-Glca) And D (GlcNac6S-Glca2S), Precursor 1 + Uridine-5'-Diphosphate-Glucuronate -> Chondroitin Sulfate C (GalNac6S-Glca), Precursor 2 + H+ + Uridine Diphosphate  (Golgi)
   Genes: (100760284) or (100765856 and 100770803) or (100767985)
   MetaNetX MNXR100167

11. Uridine diphosphoacetylgalactosamine-chondroitin acetylgalactosaminyltransferase II, Golgi
   Chondroitin Sulfate C (GalNac6S-Glca), Precursor 2 + Uridine-5'-Diphosphate-N-Acetyl-Alpha-D-Glucosamine -> Chondroitin Sulfate C (GalNac6S-Glca), Precursor 3 + H+ + Uridine Diphosphate  (Golgi)
   Genes: (100765856 and 100770803) or (100767985) or (100770830) or (100754969)
   MetaNetX MNXR99998

12. Chondroitin 6-sulfotransferase, Golgi apparatus
   Chondroitin Sulfate C (GalNac6S-Glca), Precursor 3 + 3'-Phosphoadenylyl Sulfate -> Chondroitin Sulfate C (GalNac6S-Glca) Proteoglycan + H+ + Adenosine 3,5-Bismonophosphate  (Golgi)
   Genes: 100758880
   MetaNetX MNXR104195

13. Chondroitin 2-sulfotransferase, Golgi
   Chondroitin Sulfate C (GalNac6S-Glca) And D (GlcNac6S-Glca2S), Precursor 1 + 3'-Phosphoadenylyl Sulfate -> Chondroitin Sulfate D (GlcNac6S-Glca2S) Precursor 2 + H+ + Adenosine 3,5-Bismonophosphate  (Golgi)
   Genes: 100760763
   MetaNetX MNXR104155

14. Chondroitin glucuronyltransferase II, Golgi apparatus
   Chondroitin Sulfate D (GlcNac6S-Glca2S) Precursor 2 + Uridine-5'-Diphosphate-Glucuronate -> Chondroitin Sulfate D (GlcNac6S-Glca2S), Precursor 3 + H+ + Uridine Diphosphate  (Golgi)
   Genes: (100760284) or (100765856 and 100770803) or (100767985)
   MetaNetX MNXR100168

15. Uridine diphosphoacetylgalactosamine-chondroitin acetylgalactosaminyltransferase II, Golgi
   Chondroitin Sulfate D (GlcNac6S-Glca2S), Precursor 3 + Uridine-5'-Diphosphate-N-Acetyl-Alpha-D-Glucosamine -> Chondroitin Sulfate D (GlcNac6S-Glca2S), Precursor 4 + H+ + Uridine Diphosphate  (Golgi)
   Genes: (100765856 and 100770803) or (100767985) or (100770830) or (100754969)
   MetaNetX MNXR99999

16. Chondroitin 6-sulfotransferase, Golgi apparatus
   Chondroitin Sulfate D (GlcNac6S-Glca2S), Precursor 4 + 3'-Phosphoadenylyl Sulfate -> Chondroitin Sulfate D (GlcNac6S-Glca2S), Precursor 5 + H+ + Adenosine 3,5-Bismonophosphate  (Golgi)
   Genes: 100758880
   MetaNetX MNXR104196

17. Chondroitin 2-sulfotransferase, Golgi
   Chondroitin Sulfate D (GlcNac6S-Glca2S), Precursor 5 + 3'-Phosphoadenylyl Sulfate -> Chondroitin Sulfate D (GlcNac6S-Glca2S) Proteoglycan + H+ + Adenosine 3,5-Bismonophosphate  (Golgi)
   Genes: 100760763
   MetaNetX MNXR104156

18. Alpha-N-acetylglucosaminyltransferase I, Golgi apparatus
   Chondroitin Sulfate/Heparan Sulfate Linkage Region (Glca-(Gal)2-Xyl-L-Ser (Protein)) + Uridine-5'-Diphosphate-N-Acetyl-Alpha-D-Glucosamine -> H+ + Heparan Sulfate, Precursor 1 + Uridine Diphosphate  (Golgi)
   Genes: (100751999) or (100761218)
   MetaNetX MNXR100200

19. Heparan glucuronyltransferase II
   Heparan Sulfate, Precursor 1 + Uridine-5'-Diphosphate-Glucuronate -> H+ + Heparan Sulfate, Precursor 2 + Uridine Diphosphate  (Golgi)
   Genes: 100689334 and 100751585
   MetaNetX MNXR100170

20. Alpha-N-acetylglucosaminyltransferase II
   Heparan Sulfate, Precursor 2 + Uridine-5'-Diphosphate-N-Acetyl-Alpha-D-Glucosamine -> H+ + GlcNac-Glca-GlcNac-Glca-Gal-Gal-Xyl-L-Ser (Protein) + Uridine Diphosphate  (Golgi)
   Genes: (100689334 and 100751585) or (100751999) or (100770000)
   MetaNetX MNXR100202

21. Heparan glucuronyltransferase II
   GlcNac-Glca-GlcNac-Glca-Gal-Gal-Xyl-L-Ser (Protein) + Uridine-5'-Diphosphate-Glucuronate -> H+ + Glca-GlcNac-Glca-GlcNac-Glca-Gal-Gal-Xyl-L-Ser (Protein) + Uridine Diphosphate  (Golgi)
   Genes: 100689334 and 100751585
   MetaNetX MNXR100171

22. Alpha-N-acetylglucosaminyltransferase II
   Glca-GlcNac-Glca-GlcNac-Glca-Gal-Gal-Xyl-L-Ser (Protein) + Uridine-5'-Diphosphate-N-Acetyl-Alpha-D-Glucosamine -> H+ + (GlcNac-Glca)2-GlcNac-Glca-Gal-Gal-Xyl-L-Ser (Protein) + Uridine Diphosphate  (Golgi)
   Genes: (100689334 and 100751585) or (100751999) or (100770000)
   MetaNetX MNXR100203

23. Heparan glucuronyltransferase II
   (GlcNac-Glca)2-GlcNac-Glca-Gal-Gal-Xyl-L-Ser (Protein) + Uridine-5'-Diphosphate-Glucuronate -> H+ + Glca-(GlcNac-Glca)2-GlcNac-Glca-Gal-Gal-Xyl-L-Ser (Protein) + Uridine Diphosphate  (Golgi)
   Genes: 100689334 and 100751585
   MetaNetX MNXR100172

24. Alpha-N-acetylglucosaminyltransferase II
   Glca-(GlcNac-Glca)2-GlcNac-Glca-Gal-Gal-Xyl-L-Ser (Protein) + Uridine-5'-Diphosphate-N-Acetyl-Alpha-D-Glucosamine -> H+ + (GlcNac-Glca)3-GlcNac-Glca-Gal-Gal-Xyl-L-Ser (Protein) + Uridine Diphosphate  (Golgi)
   Genes: (100689334 and 100751585) or (100751999) or (100770000)
   MetaNetX MNXR100204

25. Heparan glucuronyltransferase II
   (GlcNac-Glca)3-GlcNac-Glca-Gal-Gal-Xyl-L-Ser (Protein) + Uridine-5'-Diphosphate-Glucuronate -> H+ + Glca-(GlcNac-Glca)3-GlcNac-Glca-Gal-Gal-Xyl-L-Ser (Protein) + Uridine Diphosphate  (Golgi)
   Genes: 100689334 and 100751585
   MetaNetX MNXR100173

26. Alpha-N-acetylglucosaminyltransferase II
   Glca-(GlcNac-Glca)3-GlcNac-Glca-Gal-Gal-Xyl-L-Ser (Protein) + Uridine-5'-Diphosphate-N-Acetyl-Alpha-D-Glucosamine -> H+ + (GlcNac-Glca)4-GlcNac-Glca-Gal-Gal-Xyl-L-Ser (Protein) + Uridine Diphosphate  (Golgi)
   Genes: (100689334 and 100751585) or (100751999) or (100770000)
   MetaNetX MNXR100205

27. GlcNAc N-deacetylase / N-sulfotransferase
   4 H2O + (GlcNac-Glca)4-GlcNac-Glca-Gal-Gal-Xyl-L-Ser (Protein) + 4 3'-Phosphoadenylyl Sulfate -> 4 Acetate + 4 H+ + (Glcn2S-Glca)4-GlcNac-Glca-Gal-Gal-Xyl-L-Ser (Protein) + 4 Adenosine 3,5-Bismonophosphate  (Golgi)
   Genes: (100762108) or (100766710) or (100758983) or (100758914)
   MetaNetX MNXR100194

28. Heparosan-N-sulfate-glucuronate 5-epimerase
   (Glcn2S-Glca)4-GlcNac-Glca-Gal-Gal-Xyl-L-Ser (Protein) -> (Glcn2S-Idoa-Glcn2S-Glca)2-GlcNac-Glca-Gal-Gal-Xyl-L-Ser (Protein)  (Golgi)
   Genes: 100754874
   MetaNetX MNXR100165

29. Uronyl 2-sulfotransferase, Golgi
   (Glcn2S-Idoa-Glcn2S-Glca)2-GlcNac-Glca-Gal-Gal-Xyl-L-Ser (Protein) + 2 3'-Phosphoadenylyl Sulfate -> 2 H+ + Glcn2S-Idoa-Glcn2S-Glca2S-Glcn2S-Idoa2S-Glcn2S-Glca-GlcNac-Glca-Gal-Gal-Xyl-L-Ser (Protein) + 2 Adenosine 3,5-Bismonophosphate  (Golgi)
   Genes: 100760748
   MetaNetX MNXR104158

30. Heparan sulfate 6-sulfotransferase, Golgi apparatus
   Glcn2S-Idoa-Glcn2S-Glca2S-Glcn2S-Idoa2S-Glcn2S-Glca-GlcNac-Glca-Gal-Gal-Xyl-L-Ser (Protein) + 3 3'-Phosphoadenylyl Sulfate -> 3 H+ + Glcn2S-Idoa-Glcn2,6Dis-Glca2S-Glcn2,6Dis-Idoa2S-Glcn2,6Dis-Glca-GlcNac-Glca-Gal-Gal-Xyl-L-Ser (Protein) + 3 Adenosine 3,5-Bismonophosphate  (Golgi)
   Genes: (100765877) or (100689173) or (100763313)
   MetaNetX MNXR104200

31. Heparin-glucosamine 3-O-sulfotransferase
   Glcn2S-Idoa-Glcn2,6Dis-Glca2S-Glcn2,6Dis-Idoa2S-Glcn2,6Dis-Glca-GlcNac-Glca-Gal-Gal-Xyl-L-Ser (Protein) + 3'-Phosphoadenylyl Sulfate -> H+ + Heparan Sulfate, Precursor 14 + Adenosine 3,5-Bismonophosphate  (Golgi)
   Genes: (100759378) or (100770573) or (100763965)
   MetaNetX MNXR104165

32. Heparin-glucosamine 3-O-sulfotransferase
   Heparan Sulfate, Precursor 14 + 3'-Phosphoadenylyl Sulfate -> H+ + Heparan Sulfate, Precursor 15 + Adenosine 3,5-Bismonophosphate  (Golgi)
   Genes: (100765580) or (100770573) or (100763965)
   MetaNetX MNXR104166

33. Heparin-glucosamine 3-O-sulfotransferase
   Heparan Sulfate, Precursor 15 + 3'-Phosphoadenylyl Sulfate -> H+ + Heparan Sulfate Proteoglycan + Adenosine 3,5-Bismonophosphate  (Golgi)
   Genes: (100770573) or (100766299)
   MetaNetX MNXR104167

34. Chondroitin glucuronyltransferase II, Golgi apparatus
   Chondroitin Sulfate E (GalNac4,6Dis-Glca), Precursor 2 + Uridine-5'-Diphosphate-Glucuronate -> Chondroitin Sulfate E (GalNac4,6Dis-Glca), Precursor 3 + H+ + Uridine Diphosphate  (Golgi)
   Genes: (100760284) or (100765856 and 100770803) or (100767985)
   MetaNetX MNXR100169

35. Uridine diphosphoacetylgalactosamine-chondroitin acetylgalactosaminyltransferase II, Golgi
   Chondroitin Sulfate E (GalNac4,6Dis-Glca), Precursor 3 + Uridine-5'-Diphosphate-N-Acetyl-Alpha-D-Glucosamine -> Chondroitin Sulfate E (GalNac4,6Dis-Glca), Precursor 4 + H+ + Uridine Diphosphate  (Golgi)
   Genes: (100765856 and 100770803) or (100767985) or (100770830) or (100754969)
   MetaNetX MNXR100000

36. Chondroitin 4-sulfotransferase, Golgi apparatus
   Chondroitin Sulfate E (GalNac4,6Dis-Glca), Precursor 4 + 3'-Phosphoadenylyl Sulfate -> Chondroitin Sulfate E (GalNac4,6Dis-Glca), Precursor 5A + H+ + Adenosine 3,5-Bismonophosphate  (Golgi)
   Genes: (100753239) or (100771304) or (100771243) or (100762689)
   MetaNetX MNXR104175

37. Chondroitin 6-sulfotransferase, Golgi apparatus
   Chondroitin Sulfate E (GalNac4,6Dis-Glca), Precursor 4 + 3'-Phosphoadenylyl Sulfate -> Chondroitin Sulfate E (GalNac4,6Dis-Glca), Precursor 5B + H+ + Adenosine 3,5-Bismonophosphate  (Golgi)
   Genes: 100758880
   MetaNetX MNXR104199

38. Chondroitin 4-sulfotransferase, Golgi apparatus
   Chondroitin Sulfate B (Idoa2S-GalNac4S), Precursor 4 + 3'-Phosphoadenylyl Sulfate -> Chondroitin Sulfate B (Idoa2S-GalNac4S), Precursor 5 + H+ + Adenosine 3,5-Bismonophosphate  (Golgi)
   Genes: (100771243) or (100753239) or (100771304) or (100762689)
   MetaNetX MNXR104178

39. Uronyl 2-sulfotransferase, Golgi
   Chondroitin Sulfate B (Idoa2S-GalNac4S), Precursor 5 + 3'-Phosphoadenylyl Sulfate -> Chondroitin Sulfate B / Dermatan Sulfate (Idoa2S-GalNac4S) Proteoglycan + H+ + Adenosine 3,5-Bismonophosphate  (Golgi)
   Genes: 100760763
   MetaNetX MNXR104157

40. UDP-xylose:protein xylosyltransferase, endoplasmic reticulum
   Protein-Linked Serine Residue (Glycosaminoglycan Attachment Site) + Uridine-5'-Diphosphate-Alpha-D-Xylose -> H+ + Uridine Diphosphate + Xyl-L-Ser (Protein)  (endoplasmic_reticulum)
   Genes: (100756878) or (100759604)
   MetaNetX MNXR105263

Genes: 100754969, 100770830, 100765856, 100770803, 100767985, 100767598, 100769652, 100754874, 100760284, 100689334, 100751585, 100750701, 100756696, 100689419, 100762108, 100766710, 100758983, 100758914, 100751999, 100761218, 100770000, 100760763, 100760748, 100759378, 100770573, 100763965, 100765580, 100766299, 100753239, 100771304, 100771243, 100762689, 100758880, 100765877, 100689173, 100763313, 100756878, 100759604